A KEGG organism pathway
Organism: Sphingopyxis sp. FD7 (Prokaryotes > Bacteria > Alphaproteobacteria > Sphingopyxis)
The steps and any description are KEGG's general ones. This genome's genes are matched to them by orthology.
Only part of this genome's gene assignments is listed here.

Reaction sequence 1
1) D-Fructose 6-phosphate => D-Glucosamine 6-phosphate. L-Glutamine + D-Fructose 6-phosphate <=> L-Glutamate + D-Glucosamine 6-phosphate (R00768, EC 2.6.1.16). Catalysed by glutamine---fructose-6-phosphate transaminase (isomerizing): glmS (SPYCA_1289).
2) D-Glucosamine 6-phosphate => alpha-D-Glucosamine 1-phosphate. alpha-D-Glucosamine 1-phosphate <=> D-Glucosamine 6-phosphate (R02060, EC 5.4.2.10). Catalysed by phosphoglucosamine mutase: glmM (SPYCA_1318).
3) alpha-D-Glucosamine 1-phosphate => N-Acetyl-alpha-D-glucosamine 1-phosphate. Acetyl-CoA + alpha-D-Glucosamine 1-phosphate <=> CoA + N-Acetyl-alpha-D-glucosamine 1-phosphate (R05332, EC 2.3.1.157). Catalysed by bifunctional UDP-N-acetylglucosamine pyrophosphorylase / glucosamine-1-phosphate N-acetyltransferase: glmU (SPYCA_1293).
4) N-Acetyl-alpha-D-glucosamine 1-phosphate => UDP-N-acetyl-alpha-D-glucosamine. UTP + N-Acetyl-alpha-D-glucosamine 1-phosphate <=> Diphosphate + UDP-N-acetyl-alpha-D-glucosamine (R00416, EC 2.7.7.23). Catalysed by bifunctional UDP-N-acetylglucosamine pyrophosphorylase / glucosamine-1-phosphate N-acetyltransferase: glmU.
5) UDP-N-acetyl-alpha-D-glucosamine => UDP-N-acetyl-3-(1-carboxyvinyl)-D-glucosamine. Phosphoenolpyruvate + UDP-N-acetyl-alpha-D-glucosamine <=> UDP-N-acetyl-3-(1-carboxyvinyl)-D-glucosamine + Orthophosphate (R00660, EC 2.5.1.7). Catalysed by UDP-N-acetylglucosamine 1-carboxyvinyltransferase: SPYCA_2323.
6) UDP-N-acetyl-3-(1-carboxyvinyl)-D-glucosamine => UDP-N-acetylmuramate. UDP-N-acetylmuramate + NAD+ <=> UDP-N-acetyl-3-(1-carboxyvinyl)-D-glucosamine + NADH + H+ (R03191, EC 1.3.1.98). Catalysed by UDP-N-acetylmuramate dehydrogenase: murB (SPYCA_0651). Alternatively: UDP-N-acetylmuramate + NADP+ <=> UDP-N-acetyl-3-(1-carboxyvinyl)-D-glucosamine + NADPH + H+ (R03192, EC 1.3.1.98). Catalysed by UDP-N-acetylmuramate dehydrogenase: murB.

Reaction sequence 2
1) D-Fructose 6-phosphate <=> D-Mannose 6-phosphate. D-Mannose 6-phosphate <=> D-Fructose 6-phosphate (R00772, EC 5.3.1.8). Catalysed by mannose-6-phosphate isomerase: SPYCA_1469.
2) D-Mannose 6-phosphate <=> D-Mannose 1-phosphate (R01818, EC 5.4.2.8). Catalysed by phosphomannomutase: SPYCA_2966.
3) D-Mannose 1-phosphate => GDP-mannose. GTP + D-Mannose 1-phosphate <=> Diphosphate + GDP-mannose (R00885, EC 2.7.7.13). Catalysed by mannose-1-phosphate guanylyltransferase: SPYCA_1470.

Reaction sequence 3
1) UDP-glucose => UDP-glucuronate. UDP-glucose + H2O + 2 NAD+ <=> UDP-glucuronate + 2 NADH + 2 H+ (R00286, EC 1.1.1.22). Catalysed by UDPglucose 6-dehydrogenase: SPYCA_1440.
2) UDP-glucuronate <=> UDP-D-galacturonate (R01385, EC 5.1.3.6). Catalysed by UDP-glucuronate 4-epimerase: SPYCA_1428.

Reaction sequence 4 (genes listed for only part of it)
1) alpha-D-Glucose => alpha-D-Glucose 6-phosphate. ATP + alpha-D-Glucose <=> ADP + alpha-D-Glucose 6-phosphate (R01786, EC 2.7.1.2). Catalysed by glucokinase: SPYCA_1010.
2) alpha-D-Glucose 6-phosphate => D-Glucose 1-phosphate. Reaction R00959.
3) D-Glucose 1-phosphate => UDP-glucose. UTP + D-Glucose 1-phosphate <=> Diphosphate + UDP-glucose (R00289, EC 2.7.7.9). Catalysed by UTP--glucose-1-phosphate uridylyltransferase: SPYCA_2665.

Reaction sequence 5 (genes listed for only part of it)
1) 1,6-Anhydro-N-acetyl-beta-muramate => N-Acetylmuramic acid 6-phosphate. Reaction R12755.
2) N-Acetylmuramic acid 6-phosphate => N-Acetylmuramate. Reaction R11785.
3) N-Acetylmuramate => N-Acetylmuramic acid alpha-1-phosphate. N-Acetylmuramate + ATP <=> N-Acetylmuramic acid alpha-1-phosphate + ADP (R11024, EC 2.7.1.221). Catalysed by N-acetylmuramate 1-kinase: SPYCA_0218.
4) N-Acetylmuramic acid alpha-1-phosphate => UDP-N-acetylmuramate. N-Acetylmuramic acid alpha-1-phosphate + UTP <=> UDP-N-acetylmuramate + Diphosphate (R11025, EC 2.7.7.99). Catalysed by N-acetyl-alpha-D-muramate 1-phosphate uridylyltransferase: SPYCA_0217.

Further reactions
- UDP-N-acetyl-alpha-D-glucosamine => UDP-2-acetamido-4-dehydro-2,6-dideoxyglucose. UDP-N-acetyl-alpha-D-glucosamine <=> UDP-2-acetamido-4-dehydro-2,6-dideoxyglucose + H2O (R10266, EC 4.2.1.135). Catalysed by UDP-N-acetylglucosamine 4,6-dehydratase: SPYCA_1462.
- UDP-glucuronate => UDP-D-xylose. UDP-glucuronate <=> UDP-D-xylose + CO2 (R01384, EC 4.1.1.35). Catalysed by UDP-glucuronate decarboxylase: SPYCA_1443.
- N,N'-Diacetyllegionaminate => CMP-N,N'-diacetyllegionaminate. CTP + N,N'-Diacetyllegionaminate <=> CMP-N,N'-diacetyllegionaminate + Diphosphate (R10182, EC 2.7.7.82). Catalysed by CMP-N,N'-diacetyllegionaminic acid synthase: SPYCA_1455.
- UDP-N-acetyl-alpha-D-glucosamine <=> UDP-N-acetyl-D-mannosamine (R00420, EC 5.1.3.14). Catalysed by UDP-N-acetylglucosamine 2-epimerase (non-hydrolysing): SPYCA_1467.
- UDP-glucose <=> UDP-alpha-D-galactose (R00291, EC 5.1.3.2). Catalysed by UDP-glucose 4-epimerase: SPYCA_1435.
- alpha-D-Glucose 6-phosphate <=> D-Fructose 6-phosphate (R13199, EC 5.3.1.9). Catalysed by glucose-6-phosphate isomerase: pgi (SPYCA_1116).
- N-Acetyl-D-glucosamine => N-Acetyl-alpha-D-glucosamine 1-phosphate. N-Acetyl-D-glucosamine + ATP <=> N-Acetyl-alpha-D-glucosamine 1-phosphate + ADP (R08968, EC 2.7.1.162, 2.7.1.-). Catalysed by N-acetylmuramate 1-kinase: SPYCA_0218.

Name of this pathway: Biosynthesis of nucleotide sugars - Sphingopyxis sp. FD7
KEGG pathway spfd01250
Class: Pathway map

Modules complete in this genome
- UDP-GlcNAc biosynthesis, prokaryotes, Fru-6P => UDP-GlcNAc (M00909)
- UDP-MurNAc biosynthesis, Fru-6P => UDP-MurNAc (M00995)
- UDP-GlcA/GalA biosynthesis, UDP-Glc => UDP-GlcA => UDP-GalA (M00999)
- UDP-ManNAcA biosynthesis, UDP-GlcNAc => UDP-ManNAcA (M01014)
- GDP-Man biosynthesis, Fru-6P => GDP-Man (M01000)
